A KEGG organism pathway
Organism: Phaeobacter piscinae (Prokaryotes > Bacteria > Alphaproteobacteria > Phaeobacter)
The steps and any description are KEGG's general ones. This genome's genes are matched to them by orthology.

Reaction sequence 1
1. Acetyl-[acyl-carrier protein] + Malonyl-[acyl-carrier protein] => Acetoacetyl-[acp]. Acetyl-[acyl-carrier protein] + Malonyl-[acyl-carrier protein] <=> Acetoacetyl-[acp] + CO2 + Acyl-carrier protein (R04355, EC 2.3.1.179, 2.3.1.41). Catalysed by 3-oxoacyl-[acyl-carrier-protein] synthase I: fabB (PhaeoP14_00383); 3-oxoacyl-[acyl-carrier-protein] synthase II: fabF2 (PhaeoP14_01680).
2. Acetoacetyl-[acp] => (3R)-3-Hydroxybutanoyl-[acyl-carrier protein]. (3R)-3-Hydroxybutanoyl-[acyl-carrier protein] + NADP+ <=> Acetoacetyl-[acp] + NADPH + H+ (R04533, EC 1.1.1.100). Catalysed by 3-oxoacyl-[acyl-carrier protein] reductase: PhaeoP14_00050, PhaeoP14_00983, fabG_1 (PhaeoP14_01684).
3. (3R)-3-Hydroxybutanoyl-[acyl-carrier protein] => But-2-enoyl-[acyl-carrier protein]. (3R)-3-Hydroxybutanoyl-[acyl-carrier protein] <=> But-2-enoyl-[acyl-carrier protein] + H2O (R04428, EC 4.2.1.59). Catalysed by 3-hydroxyacyl-[acyl-carrier protein] dehydratase / trans-2-decenoyl-[acyl-carrier protein] isomerase: fabA (PhaeoP14_00384); 3-hydroxyacyl-[acyl-carrier-protein] dehydratase: fabZ (PhaeoP14_01333).
4. But-2-enoyl-[acyl-carrier protein] => Butyryl-[acp]. Butyryl-[acp] + NAD+ <=> But-2-enoyl-[acyl-carrier protein] + NADH + H+ (R04429, EC 1.3.1.9). Catalysed by enoyl-[acyl-carrier protein] reductase I: fabI1 (PhaeoP14_00382), fabI2 (PhaeoP14_01581). Alternatively: Butyryl-[acp] + NADP+ <=> But-2-enoyl-[acyl-carrier protein] + NADPH + H+ (R04430, EC 1.3.1.10). Catalysed by enoyl-[acyl-carrier protein] reductase I: fabI1, fabI2.
5. Butyryl-[acp] + Malonyl-[acyl-carrier protein] => 3-Oxohexanoyl-[acp]. Butyryl-[acp] + Malonyl-[acyl-carrier protein] <=> 3-Oxohexanoyl-[acp] + CO2 + Acyl-carrier protein (R04952, EC 2.3.1.179, 2.3.1.41). Catalysed by 3-oxoacyl-[acyl-carrier-protein] synthase I: fabB; 3-oxoacyl-[acyl-carrier-protein] synthase II: fabF2.
6. 3-Oxohexanoyl-[acp] => (3R)-3-Hydroxyhexanoyl-[acyl-carrier protein]. (3R)-3-Hydroxyhexanoyl-[acyl-carrier protein] + NADP+ <=> 3-Oxohexanoyl-[acp] + NADPH + H+ (R04953, EC 1.1.1.100). Catalysed by 3-oxoacyl-[acyl-carrier protein] reductase: PhaeoP14_00050, PhaeoP14_00983, fabG_1.
7. (3R)-3-Hydroxyhexanoyl-[acyl-carrier protein] => trans-Hex-2-enoyl-[acp]. (3R)-3-Hydroxyhexanoyl-[acyl-carrier protein] <=> trans-Hex-2-enoyl-[acp] + H2O (R04954, EC 4.2.1.59). Catalysed by 3-hydroxyacyl-[acyl-carrier protein] dehydratase / trans-2-decenoyl-[acyl-carrier protein] isomerase: fabA; 3-hydroxyacyl-[acyl-carrier-protein] dehydratase: fabZ.
8. trans-Hex-2-enoyl-[acp] => Hexanoyl-[acp]. Hexanoyl-[acp] + NAD+ <=> trans-Hex-2-enoyl-[acp] + NADH + H+ (R04955, EC 1.3.1.9). Catalysed by enoyl-[acyl-carrier protein] reductase I: fabI1, fabI2. Alternatively: Hexanoyl-[acp] + NADP+ <=> trans-Hex-2-enoyl-[acp] + NADPH + H+ (R04956, EC 1.3.1.10). Catalysed by enoyl-[acyl-carrier protein] reductase I: fabI1, fabI2.
9. Hexanoyl-[acp] + Malonyl-[acyl-carrier protein] => 3-Oxooctanoyl-[acp]. Hexanoyl-[acp] + Malonyl-[acyl-carrier protein] <=> 3-Oxooctanoyl-[acp] + CO2 + Acyl-carrier protein (R04957, EC 2.3.1.179, 2.3.1.41). Catalysed by 3-oxoacyl-[acyl-carrier-protein] synthase I: fabB; 3-oxoacyl-[acyl-carrier-protein] synthase II: fabF2.
10. 3-Oxooctanoyl-[acp] => (3R)-3-Hydroxyoctanoyl-[acyl-carrier protein]. (3R)-3-Hydroxyoctanoyl-[acyl-carrier protein] + NADP+ <=> 3-Oxooctanoyl-[acp] + NADPH + H+ (R04536, EC 1.1.1.100). Catalysed by 3-oxoacyl-[acyl-carrier protein] reductase: PhaeoP14_00050, PhaeoP14_00983, fabG_1.
11. (3R)-3-Hydroxyoctanoyl-[acyl-carrier protein] => trans-Oct-2-enoyl-[acp]. (3R)-3-Hydroxyoctanoyl-[acyl-carrier protein] <=> trans-Oct-2-enoyl-[acp] + H2O (R04537, EC 4.2.1.59). Catalysed by 3-hydroxyacyl-[acyl-carrier protein] dehydratase / trans-2-decenoyl-[acyl-carrier protein] isomerase: fabA; 3-hydroxyacyl-[acyl-carrier-protein] dehydratase: fabZ.
12. trans-Oct-2-enoyl-[acp] => Octanoyl-[acp]. Octanoyl-[acp] + NAD+ <=> trans-Oct-2-enoyl-[acp] + NADH + H+ (R04958, EC 1.3.1.9). Catalysed by enoyl-[acyl-carrier protein] reductase I: fabI1, fabI2. Alternatively: Octanoyl-[acp] + NADP+ <=> trans-Oct-2-enoyl-[acp] + NADPH + H+ (R04959, EC 1.3.1.10). Catalysed by enoyl-[acyl-carrier protein] reductase I: fabI1, fabI2.
13. Octanoyl-[acp] + Malonyl-[acyl-carrier protein] => 3-Oxodecanoyl-[acp]. Octanoyl-[acp] + Malonyl-[acyl-carrier protein] <=> 3-Oxodecanoyl-[acp] + CO2 + Acyl-carrier protein (R04960, EC 2.3.1.179, 2.3.1.41). Catalysed by 3-oxoacyl-[acyl-carrier-protein] synthase I: fabB; 3-oxoacyl-[acyl-carrier-protein] synthase II: fabF2.
14. 3-Oxodecanoyl-[acp] => (3R)-3-Hydroxydecanoyl-[acyl-carrier protein]. (3R)-3-Hydroxydecanoyl-[acyl-carrier protein] + NADP+ <=> 3-Oxodecanoyl-[acp] + NADPH (R04534, EC 1.1.1.100). Catalysed by 3-oxoacyl-[acyl-carrier protein] reductase: PhaeoP14_00050, PhaeoP14_00983, fabG_1.
15. (3R)-3-Hydroxydecanoyl-[acyl-carrier protein] => trans-Dec-2-enoyl-[acp]. (3R)-3-Hydroxydecanoyl-[acyl-carrier protein] <=> trans-Dec-2-enoyl-[acp] + H2O (R04535, EC 4.2.1.59). Catalysed by 3-hydroxyacyl-[acyl-carrier protein] dehydratase / trans-2-decenoyl-[acyl-carrier protein] isomerase: fabA; 3-hydroxyacyl-[acyl-carrier-protein] dehydratase: fabZ.
16. trans-Dec-2-enoyl-[acp] => Decanoyl-[acp]. Decanoyl-[acp] + NAD+ <=> trans-Dec-2-enoyl-[acp] + NADH + H+ (R04961, EC 1.3.1.9). Catalysed by enoyl-[acyl-carrier protein] reductase I: fabI1, fabI2. Alternatively: Decanoyl-[acp] + NADP+ <=> trans-Dec-2-enoyl-[acp] + NADPH + H+ (R04962, EC 1.3.1.10). Catalysed by enoyl-[acyl-carrier protein] reductase I: fabI1, fabI2.
17. Decanoyl-[acp] + Malonyl-[acyl-carrier protein] => 3-Oxododecanoyl-[acp]. Decanoyl-[acp] + Malonyl-[acyl-carrier protein] <=> 3-Oxododecanoyl-[acp] + CO2 + Acyl-carrier protein (R04963, EC 2.3.1.179, 2.3.1.41). Catalysed by 3-oxoacyl-[acyl-carrier-protein] synthase I: fabB; 3-oxoacyl-[acyl-carrier-protein] synthase II: fabF2.
18. 3-Oxododecanoyl-[acp] => (3R)-3-Hydroxydodecanoyl-[acyl-carrier protein]. (3R)-3-Hydroxydodecanoyl-[acyl-carrier protein] + NADP+ <=> 3-Oxododecanoyl-[acp] + NADPH + H+ (R04964, EC 1.1.1.100). Catalysed by 3-oxoacyl-[acyl-carrier protein] reductase: PhaeoP14_00050, PhaeoP14_00983, fabG_1.
19. (3R)-3-Hydroxydodecanoyl-[acyl-carrier protein] => trans-Dodec-2-enoyl-[acp]. (3R)-3-Hydroxydodecanoyl-[acyl-carrier protein] <=> trans-Dodec-2-enoyl-[acp] + H2O (R04965, EC 4.2.1.59). Catalysed by 3-hydroxyacyl-[acyl-carrier protein] dehydratase / trans-2-decenoyl-[acyl-carrier protein] isomerase: fabA; 3-hydroxyacyl-[acyl-carrier-protein] dehydratase: fabZ.
20. trans-Dodec-2-enoyl-[acp] => Dodecanoyl-[acyl-carrier protein]. Dodecanoyl-[acyl-carrier protein] + NAD+ <=> trans-Dodec-2-enoyl-[acp] + NADH + H+ (R04724, EC 1.3.1.9). Catalysed by enoyl-[acyl-carrier protein] reductase I: fabI1, fabI2. Alternatively: Dodecanoyl-[acyl-carrier protein] + NADP+ <=> trans-Dodec-2-enoyl-[acp] + NADPH + H+ (R04725, EC 1.3.1.10). Catalysed by enoyl-[acyl-carrier protein] reductase I: fabI1, fabI2.
21. Dodecanoyl-[acyl-carrier protein] + Malonyl-[acyl-carrier protein] => 3-Oxotetradecanoyl-[acp]. Dodecanoyl-[acyl-carrier protein] + Malonyl-[acyl-carrier protein] <=> 3-Oxotetradecanoyl-[acp] + CO2 + Acyl-carrier protein (R04726, EC 2.3.1.179, 2.3.1.41). Catalysed by 3-oxoacyl-[acyl-carrier-protein] synthase I: fabB; 3-oxoacyl-[acyl-carrier-protein] synthase II: fabF2.
22. 3-Oxotetradecanoyl-[acp] => (3R)-3-Hydroxytetradecanoyl-[acyl-carrier protein]. (3R)-3-Hydroxytetradecanoyl-[acyl-carrier protein] + NADP+ <=> 3-Oxotetradecanoyl-[acp] + NADPH + H+ (R04566, EC 1.1.1.100). Catalysed by 3-oxoacyl-[acyl-carrier protein] reductase: PhaeoP14_00050, PhaeoP14_00983, fabG_1.
23. (3R)-3-Hydroxytetradecanoyl-[acyl-carrier protein] => trans-Tetradec-2-enoyl-[acp]. (3R)-3-Hydroxytetradecanoyl-[acyl-carrier protein] <=> trans-Tetradec-2-enoyl-[acp] + H2O (R04568, EC 4.2.1.59). Catalysed by 3-hydroxyacyl-[acyl-carrier protein] dehydratase / trans-2-decenoyl-[acyl-carrier protein] isomerase: fabA; 3-hydroxyacyl-[acyl-carrier-protein] dehydratase: fabZ.
24. trans-Tetradec-2-enoyl-[acp] => Tetradecanoyl-[acp]. Tetradecanoyl-[acp] + NAD+ <=> trans-Tetradec-2-enoyl-[acp] + NADH + H+ (R04966, EC 1.3.1.9). Catalysed by enoyl-[acyl-carrier protein] reductase I: fabI1, fabI2. Alternatively: Tetradecanoyl-[acp] + NADP+ <=> trans-Tetradec-2-enoyl-[acp] + NADPH + H+ (R04967, EC 1.3.1.10). Catalysed by enoyl-[acyl-carrier protein] reductase I: fabI1, fabI2.
25. Tetradecanoyl-[acp] + Malonyl-[acyl-carrier protein] => 3-Oxohexadecanoyl-[acp]. Tetradecanoyl-[acp] + Malonyl-[acyl-carrier protein] <=> 3-Oxohexadecanoyl-[acp] + CO2 + Acyl-carrier protein (R04968, EC 2.3.1.179, 2.3.1.41). Catalysed by 3-oxoacyl-[acyl-carrier-protein] synthase I: fabB; 3-oxoacyl-[acyl-carrier-protein] synthase II: fabF2.
26. 3-Oxohexadecanoyl-[acp] => (3R)-3-Hydroxypalmitoyl-[acyl-carrier protein]. (3R)-3-Hydroxypalmitoyl-[acyl-carrier protein] + NADP+ <=> 3-Oxohexadecanoyl-[acp] + NADPH + H+ (R04543, EC 1.1.1.100). Catalysed by 3-oxoacyl-[acyl-carrier protein] reductase: PhaeoP14_00050, PhaeoP14_00983, fabG_1.
27. (3R)-3-Hydroxypalmitoyl-[acyl-carrier protein] => trans-Hexadec-2-enoyl-[acp]. (3R)-3-Hydroxypalmitoyl-[acyl-carrier protein] <=> trans-Hexadec-2-enoyl-[acp] + H2O (R04544, EC 4.2.1.59). Catalysed by 3-hydroxyacyl-[acyl-carrier protein] dehydratase / trans-2-decenoyl-[acyl-carrier protein] isomerase: fabA; 3-hydroxyacyl-[acyl-carrier-protein] dehydratase: fabZ.
28. trans-Hexadec-2-enoyl-[acp] => Hexadecanoyl-[acp]. Hexadecanoyl-[acp] + NAD+ <=> trans-Hexadec-2-enoyl-[acp] + NADH + H+ (R04969, EC 1.3.1.9). Catalysed by enoyl-[acyl-carrier protein] reductase I: fabI1, fabI2. Alternatively: Hexadecanoyl-[acp] + NADP+ <=> trans-Hexadec-2-enoyl-[acp] + NADPH + H+ (R04970, EC 1.3.1.10). Catalysed by enoyl-[acyl-carrier protein] reductase I: fabI1, fabI2.

Reaction sequence 2
1. Palmitoyl-CoA => trans-Hexadec-2-enoyl-CoA. Palmitoyl-CoA + FAD <=> trans-Hexadec-2-enoyl-CoA + FADH2 (R01279, EC 1.3.8.7). Catalysed by acyl-CoA dehydrogenase: PhaeoP14_00481, PhaeoP14_01125, acdA3 (PhaeoP14_03229).
2. trans-Hexadec-2-enoyl-CoA <=> (S)-3-Hydroxyhexadecanoyl-CoA. (S)-3-Hydroxyhexadecanoyl-CoA <=> trans-Hexadec-2-enoyl-CoA + H2O (R04738, EC 4.2.1.17). Catalysed by 3-hydroxyacyl-CoA dehydrogenase / enoyl-CoA hydratase / 3-hydroxybutyryl-CoA epimerase: fadJ (PhaeoP14_01122).
3. (S)-3-Hydroxyhexadecanoyl-CoA <=> 3-Oxopalmitoyl-CoA. (S)-3-Hydroxyhexadecanoyl-CoA + NAD+ <=> 3-Oxopalmitoyl-CoA + NADH + H+ (R04737, EC 1.1.1.35). Catalysed by 3-hydroxyacyl-CoA dehydrogenase / enoyl-CoA hydratase / 3-hydroxybutyryl-CoA epimerase: fadJ; 3-hydroxyacyl-CoA dehydrogenase: PhaeoP14_00328.
4. 3-Oxopalmitoyl-CoA <=> Tetradecanoyl-CoA + Acetyl-CoA. Tetradecanoyl-CoA + Acetyl-CoA <=> CoA + 3-Oxopalmitoyl-CoA (R03991, EC 2.3.1.16). Catalysed by acetyl-CoA acyltransferase: fadA1 (PhaeoP14_00329).
5. Tetradecanoyl-CoA => trans-Tetradec-2-enoyl-CoA. Tetradecanoyl-CoA + FAD <=> trans-Tetradec-2-enoyl-CoA + FADH2 (R03990, EC 1.3.8.7). Catalysed by acyl-CoA dehydrogenase: PhaeoP14_00481, PhaeoP14_01125, acdA3.
6. trans-Tetradec-2-enoyl-CoA <=> (S)-3-Hydroxytetradecanoyl-CoA. (S)-3-Hydroxytetradecanoyl-CoA <=> trans-Tetradec-2-enoyl-CoA + H2O (R04740, EC 4.2.1.17). Catalysed by 3-hydroxyacyl-CoA dehydrogenase / enoyl-CoA hydratase / 3-hydroxybutyryl-CoA epimerase: fadJ.
7. (S)-3-Hydroxytetradecanoyl-CoA <=> 3-Oxotetradecanoyl-CoA. (S)-3-Hydroxytetradecanoyl-CoA + NAD+ <=> 3-Oxotetradecanoyl-CoA + NADH (R04739, EC 1.1.1.35). Catalysed by 3-hydroxyacyl-CoA dehydrogenase / enoyl-CoA hydratase / 3-hydroxybutyryl-CoA epimerase: fadJ; 3-hydroxyacyl-CoA dehydrogenase: PhaeoP14_00328.
8. 3-Oxotetradecanoyl-CoA <=> Lauroyl-CoA + Acetyl-CoA. Lauroyl-CoA + Acetyl-CoA <=> CoA + 3-Oxotetradecanoyl-CoA (R03858, EC 2.3.1.16). Catalysed by acetyl-CoA acyltransferase: fadA1.
9. Lauroyl-CoA => 2-trans-Dodecenoyl-CoA. Lauroyl-CoA + FAD <=> 2-trans-Dodecenoyl-CoA + FADH2 (R03857, EC 1.3.8.7). Catalysed by acyl-CoA dehydrogenase: PhaeoP14_00481, PhaeoP14_01125, acdA3.
10. 2-trans-Dodecenoyl-CoA <=> (S)-3-Hydroxydodecanoyl-CoA. (S)-3-Hydroxydodecanoyl-CoA <=> 2-trans-Dodecenoyl-CoA + H2O (R04170, EC 4.2.1.17). Catalysed by 3-hydroxyacyl-CoA dehydrogenase / enoyl-CoA hydratase / 3-hydroxybutyryl-CoA epimerase: fadJ.
11. (S)-3-Hydroxydodecanoyl-CoA <=> 3-Oxododecanoyl-CoA. (S)-3-Hydroxydodecanoyl-CoA + NAD+ <=> 3-Oxododecanoyl-CoA + NADH + H+ (R04741, EC 1.1.1.35). Catalysed by 3-hydroxyacyl-CoA dehydrogenase / enoyl-CoA hydratase / 3-hydroxybutyryl-CoA epimerase: fadJ; 3-hydroxyacyl-CoA dehydrogenase: PhaeoP14_00328.
12. 3-Oxododecanoyl-CoA <=> Decanoyl-CoA + Acetyl-CoA. Decanoyl-CoA + Acetyl-CoA <=> CoA + 3-Oxododecanoyl-CoA (R04742, EC 2.3.1.16). Catalysed by acetyl-CoA acyltransferase: fadA1.
13. Decanoyl-CoA => trans-Dec-2-enoyl-CoA. Decanoyl-CoA + FAD <=> trans-Dec-2-enoyl-CoA + FADH2 (R04754, EC 1.3.8.7). Catalysed by acyl-CoA dehydrogenase: PhaeoP14_00481, PhaeoP14_01125, acdA3.
14. trans-Dec-2-enoyl-CoA <=> (S)-Hydroxydecanoyl-CoA. (S)-Hydroxydecanoyl-CoA <=> trans-Dec-2-enoyl-CoA + H2O (R04744, EC 4.2.1.17). Catalysed by 3-hydroxyacyl-CoA dehydrogenase / enoyl-CoA hydratase / 3-hydroxybutyryl-CoA epimerase: fadJ.
15. (S)-Hydroxydecanoyl-CoA <=> 3-Oxodecanoyl-CoA. (S)-Hydroxydecanoyl-CoA + NAD+ <=> 3-Oxodecanoyl-CoA + NADH + H+ (R04743, EC 1.1.1.35). Catalysed by 3-hydroxyacyl-CoA dehydrogenase: PhaeoP14_00328.
16. 3-Oxodecanoyl-CoA <=> Octanoyl-CoA + Acetyl-CoA. Octanoyl-CoA + Acetyl-CoA <=> CoA + 3-Oxodecanoyl-CoA (R03778, EC 2.3.1.16). Catalysed by acetyl-CoA acyltransferase: fadA1.
17. Octanoyl-CoA => trans-Oct-2-enoyl-CoA. Octanoyl-CoA + FAD <=> trans-Oct-2-enoyl-CoA + FADH2 (R03777, EC 1.3.8.7). Catalysed by acyl-CoA dehydrogenase: PhaeoP14_00481, PhaeoP14_01125, acdA3.
18. trans-Oct-2-enoyl-CoA <=> (S)-3-Hydroxyoctanoyl-CoA. (S)-3-Hydroxyoctanoyl-CoA <=> trans-Oct-2-enoyl-CoA + H2O (R04746, EC 4.2.1.17). Catalysed by 3-hydroxyacyl-CoA dehydrogenase / enoyl-CoA hydratase / 3-hydroxybutyryl-CoA epimerase: fadJ.
19. (S)-3-Hydroxyoctanoyl-CoA <=> 3-Oxooctanoyl-CoA. (S)-3-Hydroxyoctanoyl-CoA + NAD+ <=> 3-Oxooctanoyl-CoA + NADH + H+ (R04745, EC 1.1.1.35). Catalysed by 3-hydroxyacyl-CoA dehydrogenase / enoyl-CoA hydratase / 3-hydroxybutyryl-CoA epimerase: fadJ; 3-hydroxyacyl-CoA dehydrogenase: PhaeoP14_00328.
20. 3-Oxooctanoyl-CoA <=> Hexanoyl-CoA + Acetyl-CoA. Hexanoyl-CoA + Acetyl-CoA <=> CoA + 3-Oxooctanoyl-CoA (R04747, EC 2.3.1.16). Catalysed by acetyl-CoA acyltransferase: fadA1.
21. Hexanoyl-CoA => trans-Hex-2-enoyl-CoA. Hexanoyl-CoA + FAD <=> trans-Hex-2-enoyl-CoA + FADH2 (R04751, EC 1.3.8.7). Catalysed by acyl-CoA dehydrogenase: PhaeoP14_00481, PhaeoP14_01125, acdA3.
22. trans-Hex-2-enoyl-CoA <=> (S)-Hydroxyhexanoyl-CoA. (S)-Hydroxyhexanoyl-CoA <=> trans-Hex-2-enoyl-CoA + H2O (R04749, EC 4.2.1.17). Catalysed by 3-hydroxyacyl-CoA dehydrogenase / enoyl-CoA hydratase / 3-hydroxybutyryl-CoA epimerase: fadJ.
23. (S)-Hydroxyhexanoyl-CoA <=> 3-Oxohexanoyl-CoA. (S)-Hydroxyhexanoyl-CoA + NAD+ <=> 3-Oxohexanoyl-CoA + NADH + H+ (R04748, EC 1.1.1.35). Catalysed by 3-hydroxyacyl-CoA dehydrogenase / enoyl-CoA hydratase / 3-hydroxybutyryl-CoA epimerase: fadJ; 3-hydroxyacyl-CoA dehydrogenase: PhaeoP14_00328.
24. 3-Oxohexanoyl-CoA <=> Butanoyl-CoA + Acetyl-CoA. Acetyl-CoA + Butanoyl-CoA <=> CoA + 3-Oxohexanoyl-CoA (R01177, EC 2.3.1.16, 2.3.1.9). Catalysed by acetyl-CoA C-acetyltransferase: phaA (PhaeoP14_00260), fadA2 (PhaeoP14_01123), PhaeoP14_03116, PhaeoP14_03242; acetyl-CoA acyltransferase: fadA1.
25. Butanoyl-CoA <=> Crotonoyl-CoA. Butanoyl-CoA + FAD <=> FADH2 + Crotonoyl-CoA (R01175, EC 1.3.8.7). Catalysed by acyl-CoA dehydrogenase: PhaeoP14_00481, PhaeoP14_01125, acdA3.
26. Crotonoyl-CoA <=> (S)-3-Hydroxybutanoyl-CoA. (S)-3-Hydroxybutanoyl-CoA <=> Crotonoyl-CoA + H2O (R03026, EC 4.2.1.17). Catalysed by 3-hydroxyacyl-CoA dehydrogenase / enoyl-CoA hydratase / 3-hydroxybutyryl-CoA epimerase: fadJ.
27. (S)-3-Hydroxybutanoyl-CoA <=> Acetoacetyl-CoA. (S)-3-Hydroxybutanoyl-CoA + NAD+ <=> Acetoacetyl-CoA + NADH + H+ (R01975, EC 1.1.1.35). Catalysed by 3-hydroxyacyl-CoA dehydrogenase / enoyl-CoA hydratase / 3-hydroxybutyryl-CoA epimerase: fadJ; 3-hydroxyacyl-CoA dehydrogenase: PhaeoP14_00328.
28. Acetoacetyl-CoA <=> Acetyl-CoA. 2 Acetyl-CoA <=> CoA + Acetoacetyl-CoA (R00238, EC 2.3.1.16, 2.3.1.9). Catalysed by acetyl-CoA C-acetyltransferase: phaA, fadA2, PhaeoP14_03116, PhaeoP14_03242; acetyl-CoA acyltransferase: fadA1.

Reaction sequence 3 (genes listed for only part of it)
1. Acetyl-CoA => Malonyl-CoA. ATP + Acetyl-CoA + HCO3- <=> ADP + Orthophosphate + Malonyl-CoA (R00742, EC 6.4.1.2). Catalysed by acetyl-CoA carboxylase, biotin carboxylase subunit: accC (PhaeoP14_01179); acetyl-CoA carboxylase carboxyl transferase subunit alpha: accA (PhaeoP14_02825); acetyl-CoA carboxylase carboxyl transferase subunit beta: accD (PhaeoP14_00079); acetyl-CoA carboxylase biotin carboxyl carrier protein: PhaeoP14_01180.
2. Malonyl-CoA => Malonyl-[acyl-carrier protein]. Malonyl-CoA + Acyl-carrier protein <=> CoA + Malonyl-[acyl-carrier protein] (R01626, EC 2.3.1.39). Catalysed by [acyl-carrier-protein] S-malonyltransferase: fabD (PhaeoP14_01685), PhaeoP14_03161.
3. From the substrate of step 1: Acetyl-CoA => Acetyl-[acyl-carrier protein]. Reaction R01624. No gene is listed for this step.
4. Acetyl-[acyl-carrier protein] + Malonyl-[acyl-carrier protein] => Acetoacetyl-[acp]. Reaction R04355 (fabB, fabF2), as in step 1 of reaction sequence 1.
* Alternative to steps 3-4: Acetyl-CoA + Malonyl-[acyl-carrier protein] => Acetoacetyl-[acp]. Acetyl-CoA + Malonyl-[acyl-carrier protein] <=> Acetoacetyl-[acp] + CoA + CO2 (R10707, EC 2.3.1.180). Catalysed by 3-oxoacyl-[acyl-carrier-protein] synthase III: fabH (PhaeoP14_01041), PhaeoP14_01283.

Further reactions
* Hexadecanoic acid => Palmitoyl-CoA. ATP + Hexadecanoic acid + CoA <=> AMP + Palmitoyl-CoA + Diphosphate (R01280, EC 6.2.1.3). Catalysed by long-chain-fatty-acid---CoA ligase: PhaeoP14_00182, PhaeoP14_00333, PhaeoP14_03063.
* Hexadecanoyl-[acp] => 3-Oxostearoyl-[acp]. Hexadecanoyl-[acp] + Malonyl-[acyl-carrier protein] <=> 3-Oxostearoyl-[acp] + Acyl-carrier protein + CO2 (R07762, EC 2.3.1.179, 2.3.1.41). Catalysed by 3-oxoacyl-[acyl-carrier-protein] synthase I: fabB; 3-oxoacyl-[acyl-carrier-protein] synthase II: fabF2.
* 3-Oxostearoyl-[acp] => (3R)-3-Hydroxyoctadecanoyl-[acyl-carrier protein]. 3-Oxostearoyl-[acp] + NADPH + H+ <=> (3R)-3-Hydroxyoctadecanoyl-[acyl-carrier protein] + NADP+ (R07763, EC 1.1.1.100). Catalysed by 3-oxoacyl-[acyl-carrier protein] reductase: PhaeoP14_00050, PhaeoP14_00983, fabG_1.
* (3R)-3-Hydroxyoctadecanoyl-[acyl-carrier protein] => (2E)-Octadecenoyl-[acp]. (3R)-3-Hydroxyoctadecanoyl-[acyl-carrier protein] <=> (2E)-Octadecenoyl-[acp] + H2O (R07764, EC 2.3.1.-, 4.2.1.-). Catalysed by 3-hydroxyacyl-[acyl-carrier-protein] dehydratase: fabZ.
* (2E)-Octadecenoyl-[acp] => Octadecanoyl-[acyl-carrier protein]. (2E)-Octadecenoyl-[acp] + NADH + H+ <=> Octadecanoyl-[acyl-carrier protein] + NAD+ (R07765, EC 1.3.1.9). Catalysed by enoyl-[acyl-carrier protein] reductase I: fabI1, fabI2.

This pathway is Fatty acid metabolism - Phaeobacter piscinae.
KEGG pathway ppic01212
Class: Pathway map

Modules complete in this genome
* beta-Oxidation, acyl-CoA synthesis (M00086)
* Fatty acid biosynthesis, initiation (M00082)
* Fatty acid biosynthesis, elongation (M00083)
* beta-Oxidation (M00087)
